Vitamin B2 metabolism in Yersinia enterocolitica subsp enterocolitica 8081
Subsystem of AGORA2 Yersinia enterocolitica subsp enterocolitica 8081, a genome-scale metabolic model of Yersinia enterocolitica subsp enterocolitica 8081, version 2.01. It holds 14 reactions and 13 genes.

1. 3,4-Dihydroxy-2-butanone-4-phosphate synthase (DB4PS), EC 4.1.99.12
   D-ribulose 5-phosphate(2-) → 3,4-dihydroxy-2-butanone 4-phosphate + Formate + proton  (cytosol)
   Genes: 393305.7.3906_6.peg

2. riboflavin synthase (RBFSa), EC 2.5.1.9
   4-(1-D-Ribitylamino)-5-aminouracil + 3,4-dihydroxy-2-butanone 4-phosphate → 6,7-Dimethyl-8-(1-D-ribityl)lumazine + 2 Water + hydrogenphosphate  (cytosol)
   Genes: 393305.7.3361_8.peg

3. riboflavin synthase (RBFSb), EC 2.5.1.9
   2 6,7-Dimethyl-8-(1-D-ribityl)lumazine → 4-(1-D-Ribitylamino)-5-aminouracil + Riboflavin  (cytosol)
   Genes: 393305.7.2327_10.peg

4. Riboflavin Kinase (RBFK), EC 2.7.1.26
   ATP + Riboflavin → ADP + FMN + proton  (cytosol)
   Genes: 393305.7.709_19_17.peg

5. FMN Adenylyltransferase (FMNAT), EC 2.7.7.2
   ATP + FMN + proton → Flavin adenine dinucleotide oxidized + Diphosphate  (cytosol)
   Genes: 393305.7.709_19_17.peg

6. Ferroxidase (FERO), EC 1.16.3.1
   4 Fe2+ + 4 proton + O2 → 4 Fe3+ + 2 Water  (cytosol)
   Genes: g.26596.CDS.3208

7. GTP cyclohydrolase II (GTPCII), EC 3.5.4.25
   GTP + 3 Water → 2,5-Diamino-6-hydroxy-4-(5-phosphoribosylamino)-pyrimidine + Formate + 2 proton + Diphosphate  (cytosol)
   Genes: 393305.7.2125.peg

8. diaminohydroxyphosphoribosylaminopyrimidine deaminase (DHPPDA), EC 3.5.4.26
   2,5-Diamino-6-hydroxy-4-(5-phosphoribosylamino)-pyrimidine + Water + proton → 5-Amino-6-(5-phosphoribosylamino)uracil + Ammonium  (cytosol)
   Genes: g.26596.CDS.3720 and g.26596.CDS.3720

9. 5-amino-6-(5-phosphoribosylamino)uracil reductase (APRAUR), EC 1.1.1.193
   5-Amino-6-(5-phosphoribosylamino)uracil + proton + Nicotinamide adenine dinucleotide phosphate - reduced → 5-Amino-6-(5-phosphoribitylamino)uracil + Nicotinamide adenine dinucleotide phosphate  (cytosol)
   Genes: 393305.7.3362_2_5.peg

10. pyrimidine phosphatase (PMDPHT), EC 3.1.3.-
   5-Amino-6-(5-phosphoribitylamino)uracil + Water → 4-(1-D-Ribitylamino)-5-aminouracil + hydrogenphosphate  (cytosol)

11. GTP cyclohydrolase II (25drapp) (GTPCII2), EC 3.5.4.25
   GTP + 3 Water → 2,5-Diamino-6-(ribosylamino)-4-(3H)-pyrimidinone 5-phosphate + Formate + 2 proton + Diphosphate  (cytosol)
   Genes: 393305.7.peg.2125

12. diaminohydroxyphosphoribosylaminopryrimidine deaminase (25drapp) (DHPPDA2), EC 3.5.4.26
   2,5-Diamino-6-(ribosylamino)-4-(3H)-pyrimidinone 5-phosphate + Water + proton → 5-Amino-6-(5-phosphoribosylamino)uracil + Ammonium  (cytosol)
   Genes: 393305.7.3362_2_5.peg

13. GTP diphosphokinase (GTPDPK), EC 2.7.6.5
   ATP + GTP → AMP + Guanosine 3-diphosphate 5-triphosphate + proton  (cytosol)
   Genes: g.26596.CDS.516 or g.26596.CDS.657

14. 5-Nucleotidase (dTMP) (NTD5_a), EC 3.1.3.35, 3.1.3.5, 3.1.3.89
   Water + NMN → hydrogenphosphate + N-Ribosylnicotinamide  (cytosol)
   Genes: g.26596.CDS.3708 or g.26596.CDS.3756

Genes: 393305.7.3362_2_5.peg, 393305.7.3906_6.peg, g.26596.CDS.3720, g.26596.CDS.3208, 393305.7.709_19_17.peg, 393305.7.2125.peg, 393305.7.peg.2125, g.26596.CDS.516, g.26596.CDS.657, g.26596.CDS.3708, g.26596.CDS.3756, 393305.7.3361_8.peg, 393305.7.2327_10.peg